A KEGG organism pathway
Organism: Ustilaginoidea virens (Eukaryotes > Fungi > Ascomycetes > Sordariomycetes)
The steps and any description are KEGG's general ones. This genome's genes are matched to them by orthology.
Only part of this genome's gene assignments is listed here.

Reaction sequence 1:
Step 1: D-Fructose 6-phosphate => D-Glucosamine 6-phosphate. L-Glutamine + D-Fructose 6-phosphate <=> L-Glutamate + D-Glucosamine 6-phosphate (R00768, EC 2.6.1.16). Catalysed by glutamine---fructose-6-phosphate transaminase (isomerizing): UV8b_02433 (66063211).
Step 2: D-Glucosamine 6-phosphate => N-Acetyl-D-glucosamine 6-phosphate. Acetyl-CoA + D-Glucosamine 6-phosphate <=> CoA + N-Acetyl-D-glucosamine 6-phosphate (R02058, EC 2.3.1.4). Catalysed by glucosamine-phosphate N-acetyltransferase: UV8b_05900 (66066677), UV8b_07742 (66068519).
Step 3: N-Acetyl-D-glucosamine 6-phosphate <=> N-Acetyl-alpha-D-glucosamine 1-phosphate (R08193, EC 5.4.2.3). Catalysed by phosphoacetylglucosamine mutase: UV8b_02370 (66063148).
Step 4: N-Acetyl-alpha-D-glucosamine 1-phosphate => UDP-N-acetyl-alpha-D-glucosamine. UTP + N-Acetyl-alpha-D-glucosamine 1-phosphate <=> Diphosphate + UDP-N-acetyl-alpha-D-glucosamine (R00416, EC 2.7.7.23). Catalysed by UDP-N-acetylglucosamine/UDP-N-acetylgalactosamine diphosphorylase: UV8b_02187 (66062965).

Reaction sequence 2:
Step 1: alpha-D-Glucose => alpha-D-Glucose 6-phosphate. ATP + alpha-D-Glucose <=> ADP + alpha-D-Glucose 6-phosphate (R01786, EC 2.7.1.1). Catalysed by hexokinase: UV8b_01923 (66062701), UV8b_02335 (66063113), UV8b_05345 (66066122).
Step 2: alpha-D-Glucose 6-phosphate => D-Glucose 1-phosphate. D-Glucose 1-phosphate <=> alpha-D-Glucose 6-phosphate (R00959, EC 5.4.2.2). Catalysed by phosphoglucomutase: UV8b_02069 (66062847).
Step 3: D-Glucose 1-phosphate => UDP-glucose. UTP + D-Glucose 1-phosphate <=> Diphosphate + UDP-glucose (R00289, EC 2.7.7.9). Catalysed by UTP--glucose-1-phosphate uridylyltransferase: UV8b_02150 (66062928).

Reaction sequence 3:
Step 1: D-Mannose => D-Mannose 6-phosphate. ATP + D-Mannose <=> ADP + D-Mannose 6-phosphate (R01326, EC 2.7.1.1). Catalysed by hexokinase: UV8b_01923, UV8b_02335, UV8b_05345.
Step 2: D-Mannose 6-phosphate <=> D-Mannose 1-phosphate (R01818, EC 5.4.2.8). Catalysed by phosphomannomutase: UV8b_03975 (66064753).
Step 3: D-Mannose 1-phosphate => GDP-mannose. GTP + D-Mannose 1-phosphate <=> Diphosphate + GDP-mannose (R00885, EC 2.7.7.13). Catalysed by mannose-1-phosphate guanylyltransferase: UV8b_04948 (66065726).

Reaction sequence 4:
Step 1: UDP-glucose <=> UDP-alpha-D-galactose (R00291, EC 5.1.3.2). Catalysed by UDP-glucose 4-epimerase: UV8b_04979 (66065757).
Step 2: UDP-alpha-D-galactose <=> UDP-alpha-D-galactofuranose (R00505, EC 5.4.99.9). Catalysed by UDP-galactopyranose mutase: UV8b_08207 (66068984).

Reaction sequence 5 (genes listed for only part of it):
Step 1: UDP-glucose => UDP-4-dehydro-6-deoxy-D-glucose. Reaction R00293.
Step 2: UDP-4-dehydro-6-deoxy-D-glucose <=> UDP-4-keto-rhamnose (R08704, EC 1.1.1.-, 5.1.3.-). Catalysed by 3,5-epimerase/4-reductase: UV8b_03262 (66064040).
Step 3: UDP-4-keto-rhamnose => UDP-L-rhamnose. UDP-4-keto-rhamnose + NADPH + H+ <=> UDP-L-rhamnose + NADP+ (R08705, EC 1.1.1.-). Catalysed by 3,5-epimerase/4-reductase: UV8b_03262.

Further reactions:
N-Acetyl-alpha-D-galactosamine 1-phosphate => UDP-N-acetyl-D-galactosamine. UTP + N-Acetyl-alpha-D-galactosamine 1-phosphate <=> Diphosphate + UDP-N-acetyl-D-galactosamine (R10183, EC 2.7.7.83). Catalysed by UDP-N-acetylglucosamine/UDP-N-acetylgalactosamine diphosphorylase: UV8b_02187.
UDP-glucose => UDP-glucuronate. UDP-glucose + H2O + 2 NAD+ <=> UDP-glucuronate + 2 NADH + 2 H+ (R00286, EC 1.1.1.22). Catalysed by UDPglucose 6-dehydrogenase: UV8b_00253 (66061031).
myo-Inositol => D-Glucuronate. myo-Inositol + Oxygen <=> D-Glucuronate + H2O (R01184, EC 1.13.99.1). Catalysed by inositol oxygenase: UV8b_00115 (66060893).
alpha-D-Galactose => alpha-D-Galactose 1-phosphate. ATP + alpha-D-Galactose <=> ADP + alpha-D-Galactose 1-phosphate (R01092, EC 2.7.1.6). Catalysed by galactokinase: UV8b_00107 (66060885).
alpha-D-Glucose 6-phosphate <=> D-Fructose 6-phosphate (R13199, EC 5.3.1.9). Catalysed by glucose-6-phosphate isomerase: UV8b_01012 (66061790).
D-Fructose => D-Fructose 6-phosphate. ATP + D-Fructose <=> ADP + D-Fructose 6-phosphate (R00760, EC 2.7.1.1). Catalysed by hexokinase: UV8b_01923, UV8b_02335, UV8b_05345.
D-Glucosamine => D-Glucosamine 6-phosphate. ATP + D-Glucosamine <=> ADP + D-Glucosamine 6-phosphate (R01961, EC 2.7.1.1). Catalysed by hexokinase: UV8b_01923, UV8b_02335, UV8b_05345.

This pathway is Biosynthesis of nucleotide sugars - Ustilaginoidea virens.
KEGG pathway uvi01250
Class: Pathway map

Modules complete in this genome:
UDP-Glc biosynthesis, Glc => UDP-Glc (M00549)
UDP-Gal biosynthesis, Gal => UDP-Gal (M00554)
UDP-GlcNAc biosynthesis, eukaryotes, Fru-6P => UDP-GlcNAc (M00892)
UDP-Galf biosynthesis, UDP-Glc => UDP-Galf (M01004)
GDP-Man biosynthesis, Man => GDP-Man (M01015)
GDP-Man biosynthesis, Fru-6P => GDP-Man (M01000)
